# Sphingolipid metabolism - Psychrobacter sp. PRwf-1
KEGG pathway prw00600
Organism: Psychrobacter sp. PRwf-1 (Prokaryotes > Bacteria > other Gammaproteobacteria > Psychrobacter)
The steps and any description are KEGG's general ones. This genome's genes are matched to them by orthology.
Class: Metabolism > Lipid metabolism

## Reactions
* N-Acylsphingosine => Sphingosine. N-Acylsphingosine + H2O <=> Fatty acid + Sphingosine (R01494, EC 3.5.1.23). Catalysed by neutral ceramidase: PsycPRwf_2292.
* Dihydroceramide => Sphinganine. Dihydroceramide + H2O <=> Fatty acid + Sphinganine (R06518, EC 3.5.1.23). Catalysed by neutral ceramidase: PsycPRwf_2292.
* Phytoceramide => Phytosphingosine. Phytoceramide + H2O <=> Fatty acid + Phytosphingosine (R06528, EC 3.5.1.23). Catalysed by neutral ceramidase: PsycPRwf_2292.
